B_wexlerae (DriesClose/Validation-PaRMMoSaHN): heme degradation I
Organism: an organism or community that the file does not name
20 reactions and 1 gene.

reaction | equation | compartment | EC | gene rule | PMID
rxn01697_c0: UDPglucuronate beta-D-glucuronosyltransferase(acceptor-unspecific) | UDPglucuronate + Estrone <=> UDP + Estrone glucuronide | cytosol | 2.4.1.17 | KMAKEL_19580 | -
rxn01721_c0: UDPglucuronate beta-D-glucuronosyltransferase(acceptor-unspecific) | 2 H+ + 2 UDPglucuronate + Bilirubin => 2 UDP + Bilirubin-bisglucuronoside | cytosol | 2.4.1.17 | KMAKEL_19580 | -
rxn01795_c0: UDPglucuronate beta-D-glucuronosyltransferase(acceptor-unspecific) | UDPglucuronate + Androsterone <=> UDP + Androsterone glucuronide | cytosol | 2.4.1.17 | KMAKEL_19580 | -
rxn01812_c0: 17beta-hydroxysteroid UDP-glucuronosyltransferase | Testosterone + UDPglucuronate <=> UDP + Testosterone glucuronide | cytosol | 2.4.1.17 | KMAKEL_19580 | -
rxn02078_c0: rxn02078 | H+ + Tretin M + UDPglucuronate => UDP + Retinoyl glucuronide | cytosol | 2.4.1.17 | KMAKEL_19580 | -
rxn02217_c0: UDPglucuronate beta-D-glucuronosyltransferase(acceptor-unspecific) | UDPglucuronate + Estradiol <=> UDP + Estradiol-17beta 3-glucuronide | cytosol | 2.4.1.17 | KMAKEL_19580 | -
rxn03024_c0: UDPglucuronate beta-D-glucuronosyltransferase(acceptor-unspecific) | UDPglucuronate + Etiocholan-3alpha-ol-17-one <=> UDP + Etiocholan-3alpha-ol-17-one 3-glucuronide | cytosol | 2.4.1.17 | KMAKEL_19580 | -
rxn03025_c0: UDPglucuronate beta-D-glucuronosyltransferase(acceptor-unspecific) | UDPglucuronate + 2-Methoxyestrone <=> UDP + 2-Methoxyestrone 3-glucuronide | cytosol | 2.4.1.17 | KMAKEL_19580 | -
rxn03026_c0: UDPglucuronate beta-D-glucuronosyltransferase(acceptor-unspecific) | UDPglucuronate + 2-Methoxyestradiol-17beta <=> UDP + 2-Methoxy-estradiol-17beta 3-glucuronide | cytosol | 2.4.1.17 | KMAKEL_19580 | -
rxn03202_c0: UDPglucuronate beta-D-glucuronosyltransferase(acceptor-unspecific) | UDPglucuronate + Estriol <=> UDP + 16-Glucuronide-estriol | cytosol | 2.4.1.17 | KMAKEL_19580 | -
rxn04909_c0: UDP-glucuronate beta-D-glucuronosyltransferase | UDPglucuronate + Trichloroethanol <=> UDP + Urochloralic acid | cytosol | 2.4.1.17 | KMAKEL_19580 | -
rxn11787_c0: rxn11787 | UDPglucuronate + SN-38 <=> UDP + SN-38G | cytosol | 2.4.1.17 | KMAKEL_19580 | -
rxn11789_c0: rxn11789 | UDPglucuronate + Codeine <=> UDP + Codeine-6-glucuronide | cytosol | 2.4.1.17 | KMAKEL_19580 | -
rxn11790_c0: rxn11790 | UDPglucuronate + Morphine <=> UDP + Morphine-3-glucuronide | cytosol | 2.4.1.17 | KMAKEL_19580 | -
rxn11791_c0: rxn11791 | UDPglucuronate + Morphine <=> UDP + Morphine-6-glucuronide | cytosol | 2.4.1.17 | KMAKEL_19580 | -
rxn14014_c0: UDPglucuronate beta-D-glucuronosyltransferase (acceptor-unspecific) | UDPglucuronate + ROH <=> UDP + Glucuronide | cytosol | 2.4.1.17 | KMAKEL_19580 | -
rxn14144_c0: UDP-glucuronate glucuronohydrolase | H2O + UDPglucuronate => UDP + Glucuronate | cytosol | 2.4.1.17 | KMAKEL_19580 | -
rxn15770_c0: UDP-glucuronate glucuronohydrolase | H2O + UDPglucuronate => UDP + beta-D-Glucuronic acid | cytosol | 2.4.1.17 | KMAKEL_19580 | -
rxn16263_c0: R09426 | UDPglucuronate + 4-(Methylnitrosamino)-1-(3-pyridyl)-1-butanol <=> UDP + 4-(Methylnitrosamino)-1-(3-pyridyl)-1-butanol glucuronide | cytosol | 2.4.1.17 | KMAKEL_19580 | -
rxn16264_c0: R09427 | H+ + UDPglucuronate + 4-(Methylnitrosamino)-1-(3-pyridyl)-1-butanol <=> UDP + NNAL-N-glucuronide | cytosol | 2.4.1.17 | KMAKEL_19580 | -